A KEGG organism pathway
Organism: Parasphingorhabdus halotolerans (Prokaryotes > Bacteria > Alphaproteobacteria > Parasphingorhabdus)
Genes are placed on KEGG's reference pathway by orthology. The organism may not use every step.

[Reaction sequence 1]
Step 1: Pyruvate => (S)-2-Acetolactate. (S)-2-Acetolactate + CO2 <=> 2 Pyruvate (R00226, EC 2.2.1.6). Catalysed by acetolactate synthase I/II/III large subunit: HF685_01495, HF685_02190, HF685_02850, HF685_14795; acetolactate synthase I/III small subunit: ilvN (HF685_02855).
Step 2: (S)-2-Acetolactate <=> 3-Hydroxy-3-methyl-2-oxobutanoic acid (R05071, EC 1.1.1.86). Catalysed by ketol-acid reductoisomerase: ilvC (HF685_02865).
Step 3: 3-Hydroxy-3-methyl-2-oxobutanoic acid => (R)-2,3-Dihydroxy-3-methylbutanoate. (R)-2,3-Dihydroxy-3-methylbutanoate + NADP+ <=> 3-Hydroxy-3-methyl-2-oxobutanoic acid + NADPH + H+ (R04440, EC 1.1.1.86). Catalysed by ketol-acid reductoisomerase: ilvC.
  Alternative to steps 2-3: (S)-2-Acetolactate => (R)-2,3-Dihydroxy-3-methylbutanoate. (R)-2,3-Dihydroxy-3-methylbutanoate + NADP+ <=> (S)-2-Acetolactate + NADPH + H+ (R04439, EC 1.1.1.86). Catalysed by ketol-acid reductoisomerase: ilvC.
Step 4: (R)-2,3-Dihydroxy-3-methylbutanoate => 3-Methyl-2-oxobutanoic acid. (R)-2,3-Dihydroxy-3-methylbutanoate <=> 3-Methyl-2-oxobutanoic acid + H2O (R04441, EC 4.2.1.9). Catalysed by dihydroxy-acid dehydratase: ilvD (HF685_02475).
Step 5: 3-Methyl-2-oxobutanoic acid <=> L-Valine. L-Valine + 2-Oxoglutarate <=> 3-Methyl-2-oxobutanoic acid + L-Glutamate (R01214, EC 2.6.1.42). Catalysed by branched-chain amino acid aminotransferase: HF685_02260, HF685_14530.
Step 6: New starting compound: 2-Oxobutanoate => (S)-2-Aceto-2-hydroxybutanoate. Pyruvate + 2-Oxobutanoate <=> (S)-2-Aceto-2-hydroxybutanoate + CO2 (R08648, EC 2.2.1.6). Catalysed by acetolactate synthase I/II/III large subunit: HF685_01495, HF685_02190, HF685_02850, HF685_14795; acetolactate synthase I/III small subunit: ilvN.
Step 7: (S)-2-Aceto-2-hydroxybutanoate <=> (R)-3-Hydroxy-3-methyl-2-oxopentanoate (R05069, EC 1.1.1.86). Catalysed by ketol-acid reductoisomerase: ilvC.
Step 8: (R)-3-Hydroxy-3-methyl-2-oxopentanoate => (R)-2,3-Dihydroxy-3-methylpentanoate. (R)-2,3-Dihydroxy-3-methylpentanoate + NADP+ <=> (R)-3-Hydroxy-3-methyl-2-oxopentanoate + NADPH + H+ (R05068, EC 1.1.1.86). Catalysed by ketol-acid reductoisomerase: ilvC.
Step 9: (R)-2,3-Dihydroxy-3-methylpentanoate => (S)-3-Methyl-2-oxopentanoic acid. (R)-2,3-Dihydroxy-3-methylpentanoate <=> (S)-3-Methyl-2-oxopentanoic acid + H2O (R05070, EC 4.2.1.9). Catalysed by dihydroxy-acid dehydratase: ilvD.
Step 10: (S)-3-Methyl-2-oxopentanoic acid <=> L-Isoleucine. L-Isoleucine + 2-Oxoglutarate <=> (S)-3-Methyl-2-oxopentanoic acid + L-Glutamate (R02199, EC 2.6.1.42). Catalysed by branched-chain amino acid aminotransferase: HF685_02260, HF685_14530.

[Reaction sequence 2]
Step 1: L-Glutamate => N-Acetyl-L-glutamate. Acetyl-CoA + L-Glutamate <=> CoA + N-Acetyl-L-glutamate (R00259, EC 2.3.1.1). Catalysed by glutamate N-acetyltransferase / amino-acid N-acetyltransferase: argJ (HF685_01410).
Step 2: N-Acetyl-L-glutamate => N-Acetyl-L-glutamate 5-phosphate. ATP + N-Acetyl-L-glutamate <=> ADP + N-Acetyl-L-glutamate 5-phosphate (R02649, EC 2.7.2.8). Catalysed by acetylglutamate kinase: argB (HF685_15270).
Step 3: N-Acetyl-L-glutamate 5-phosphate => N-Acetyl-L-glutamate 5-semialdehyde. N-Acetyl-L-glutamate 5-semialdehyde + Orthophosphate + NADP+ <=> N-Acetyl-L-glutamate 5-phosphate + NADPH + H+ (R03443, EC 1.2.1.38). Catalysed by N-acetyl-gamma-glutamyl-phosphate reductase: argC (HF685_14685).
Step 4: N-Acetyl-L-glutamate 5-semialdehyde => N-Acetylornithine. N-Acetylornithine + 2-Oxoglutarate <=> N-Acetyl-L-glutamate 5-semialdehyde + L-Glutamate (R02283, EC 2.6.1.11). Catalysed by acetylornithine/N-succinyldiaminopimelate aminotransferase: HF685_03480.
Step 5: N-Acetylornithine => L-Ornithine. N-Acetylornithine + H2O <=> Acetate + L-Ornithine (R00669, EC 3.5.1.16). Catalysed by acetylornithine deacetylase: argE (HF685_12665). Alternatively: N-Acetylornithine + L-Glutamate <=> L-Ornithine + N-Acetyl-L-glutamate (R02282, EC 2.3.1.35). Catalysed by glutamate N-acetyltransferase / amino-acid N-acetyltransferase: argJ.

[Reaction sequence 3]
Step 1: 3-Methyl-2-oxobutanoic acid + Acetyl-CoA => alpha-Isopropylmalate. alpha-Isopropylmalate + CoA <=> Acetyl-CoA + 3-Methyl-2-oxobutanoic acid + H2O (R01213, EC 2.3.3.13). Catalysed by 2-isopropylmalate synthase: leuA (HF685_02885).
Step 2: alpha-Isopropylmalate => (2R,3S)-3-Isopropylmalate. alpha-Isopropylmalate <=> 2-Isopropylmaleate + H2O (R03968, EC 4.2.1.33). Catalysed by 3-isopropylmalate/(R)-2-methylmalate dehydratase large subunit: leuC (HF685_05990); 3-isopropylmalate/(R)-2-methylmalate dehydratase small subunit: leuD (HF685_05980). Then: (2R,3S)-3-Isopropylmalate <=> 2-Isopropylmaleate + H2O (R04001, EC 4.2.1.33). Catalysed by 3-isopropylmalate/(R)-2-methylmalate dehydratase large subunit: leuC; 3-isopropylmalate/(R)-2-methylmalate dehydratase small subunit: leuD.
Step 3: (2R,3S)-3-Isopropylmalate => 4-Methyl-2-oxopentanoate. (2R,3S)-3-Isopropylmalate + NAD+ <=> (2S)-2-Isopropyl-3-oxosuccinate + NADH + H+ (R04426, EC 1.1.1.85). Catalysed by 3-isopropylmalate dehydrogenase: leuB (HF685_00545). Then: 4-Methyl-2-oxopentanoate + CO2 <=> (2S)-2-Isopropyl-3-oxosuccinate (R01652). Non-enzymatic.

[Reaction sequence 4 (genes listed for only part of it)]
Step 1: Oxaloacetate + Acetyl-CoA => Citrate. Citrate + CoA <=> Acetyl-CoA + H2O + Oxaloacetate (R00351, EC 2.3.3.1). Catalysed by citrate synthase: HF685_01235.
Step 2: Citrate => Isocitrate. Reaction R01325 then R01900 or R01324. No gene is listed for this step.
Step 3: Isocitrate => 2-Oxoglutarate. Isocitrate + NADP+ <=> Oxalosuccinate + NADPH + H+ (R01899, EC 1.1.1.42). Catalysed by isocitrate dehydrogenase: HF685_15990. Then: Oxalosuccinate <=> 2-Oxoglutarate + CO2 (R00268, EC 1.1.1.42). Catalysed by isocitrate dehydrogenase: HF685_15990. Alternatively: Isocitrate + NADP+ <=> 2-Oxoglutarate + CO2 + NADPH + H+ (R00267, EC 1.1.1.42). Catalysed by isocitrate dehydrogenase: HF685_15990.

[Reaction sequence 5 (genes listed for only part of it)]
Step 1: Pyruvate => (R)-2-Methylmalate. Reaction R07399. No gene is listed for this step.
Step 2: (R)-2-Methylmalate => 2-Methylmaleate. (R)-2-Methylmalate <=> 2-Methylmaleate + H2O (R03896, EC 4.2.1.35). Catalysed by 3-isopropylmalate/(R)-2-methylmalate dehydratase large subunit: leuC; 3-isopropylmalate/(R)-2-methylmalate dehydratase small subunit: leuD.
Step 3: 2-Methylmaleate => D-erythro-3-Methylmalate. 2-Methylmaleate + H2O <=> D-erythro-3-Methylmalate (R03898, EC 4.2.1.35). Catalysed by 3-isopropylmalate/(R)-2-methylmalate dehydratase large subunit: leuC; 3-isopropylmalate/(R)-2-methylmalate dehydratase small subunit: leuD.
Step 4: D-erythro-3-Methylmalate => 2-Oxobutanoate. 2-Oxobutanoate + CO2 + NADH + H+ <=> D-erythro-3-Methylmalate + NAD+ (R00994, EC 1.1.1.85). Catalysed by 3-isopropylmalate dehydrogenase: leuB.

[Further reactions]
  L-Aspartate => 4-Phospho-L-aspartate. ATP + L-Aspartate <=> ADP + 4-Phospho-L-aspartate (R00480, EC 2.7.2.4). Catalysed by aspartate kinase: HF685_11590.
  4-Phospho-L-aspartate => L-Aspartate 4-semialdehyde. L-Aspartate 4-semialdehyde + Orthophosphate + NADP+ <=> 4-Phospho-L-aspartate + NADPH + H+ (R02291, EC 1.2.1.11). Catalysed by aspartate-semialdehyde dehydrogenase: HF685_02560.
  Links 2-Oxoglutarate + L-Phenylalanine and L-Glutamate + Phenylpyruvate. L-Phenylalanine + 2-Oxoglutarate <=> Phenylpyruvate + L-Glutamate (R00694, EC 2.6.1.1). Catalysed by aspartate aminotransferase: HF685_06150.
  Links 2-Oxoglutarate + L-Tyrosine and L-Glutamate + 3-(4-Hydroxyphenyl)pyruvate. L-Tyrosine + 2-Oxoglutarate <=> 3-(4-Hydroxyphenyl)pyruvate + L-Glutamate (R00734, EC 2.6.1.1). Catalysed by aspartate aminotransferase: HF685_06150.
  2-Oxoglutarate => Succinyl-CoA. 2 Reduced ferredoxin + Succinyl-CoA + CO2 + 2 H+ <=> 2 Oxidized ferredoxin + 2-Oxoglutarate + CoA (R01197, EC 1.2.7.11, 1.2.7.3). Catalysed by 2-oxoglutarate/2-oxoacid ferredoxin oxidoreductase subunit alpha: HF685_00280; 2-oxoglutarate/2-oxoacid ferredoxin oxidoreductase subunit beta: HF685_00285.
  2-Oxoglutarate => Succinyl-CoA. 2-Oxoglutarate + CoA + NAD+ <=> Succinyl-CoA + CO2 + NADH + H+ (R08549, EC 1.2.1.105). Catalysed by dihydrolipoyl dehydrogenase: lpdA (HF685_02265); 2-oxoglutarate dehydrogenase E2 component (dihydrolipoamide succinyltransferase): odhB (HF685_09985).
  2-Oxoadipate => Glutaryl-CoA. 2-Oxoadipate + CoA + NAD+ <=> Glutaryl-CoA + CO2 + NADH + H+ (R01933, EC 1.2.1.-). Catalysed by dihydrolipoyl dehydrogenase: lpdA; 2-oxoglutarate dehydrogenase E2 component (dihydrolipoamide succinyltransferase): odhB.
  Pyruvate => Acetyl-CoA. Pyruvate + CoA + NAD+ <=> Acetyl-CoA + CO2 + NADH + H+ (R00209, EC 1.2.1.104). Catalysed by pyruvate dehydrogenase E1 component subunit alpha: pdhA (HF685_01795); pyruvate dehydrogenase E1 component subunit beta: HF685_01800; pyruvate dehydrogenase E1 component: HF685_04985; dihydrolipoyl dehydrogenase: lpdA.
  Pyruvate => Acetyl-CoA. 2 Reduced ferredoxin + Acetyl-CoA + CO2 + 2 H+ <=> 2 Oxidized ferredoxin + Pyruvate + CoA (R01196, EC 1.2.7.11). Catalysed by 2-oxoglutarate/2-oxoacid ferredoxin oxidoreductase subunit alpha: HF685_00280; 2-oxoglutarate/2-oxoacid ferredoxin oxidoreductase subunit beta: HF685_00285.
  3-Methyl-2-oxobutanoic acid => 2-Methylpropanoyl-CoA. 3-Methyl-2-oxobutanoic acid + CoA + NAD+ <=> 2-Methylpropanoyl-CoA + CO2 + NADH + H+ (R01210, EC 1.2.1.25). Catalysed by 2-oxoisovalerate dehydrogenase E1 component subunit alpha: HF685_01005; 2-oxoisovalerate dehydrogenase E1 component subunit beta: HF685_01010; dihydrolipoyl dehydrogenase: lpdA; 2-oxoisovalerate dehydrogenase E2 component (dihydrolipoyl transacylase): HF685_01015.
  2-Oxobutanoate <=> (S)-2-Aminobutanoate. (S)-2-Aminobutanoate + 2-Oxoglutarate <=> 2-Oxobutanoate + L-Glutamate (R10991, EC 2.6.1.42). Catalysed by branched-chain amino acid aminotransferase: HF685_02260, HF685_14530.
  (S)-3-Methyl-2-oxopentanoic acid => (S)-2-Methylbutanoyl-CoA. (S)-3-Methyl-2-oxopentanoic acid + CoA + NAD+ <=> (S)-2-Methylbutanoyl-CoA + CO2 + NADH + H+ (R03171, EC 1.2.1.25). Catalysed by 2-oxoisovalerate dehydrogenase E1 component subunit alpha: HF685_01005; 2-oxoisovalerate dehydrogenase E1 component subunit beta: HF685_01010; dihydrolipoyl dehydrogenase: lpdA; 2-oxoisovalerate dehydrogenase E2 component (dihydrolipoyl transacylase): HF685_01015.
  Oxaloacetate <=> L-Aspartate. L-Aspartate + 2-Oxoglutarate <=> Oxaloacetate + L-Glutamate (R00355, EC 2.6.1.1). Catalysed by aspartate aminotransferase: HF685_06150.
  alpha-Isopropylmalate => (2R,3S)-3-Isopropylmalate. (2R,3S)-3-Isopropylmalate <=> alpha-Isopropylmalate (R10170, EC 4.2.1.33). Catalysed by 3-isopropylmalate/(R)-2-methylmalate dehydratase large subunit: leuC; 3-isopropylmalate/(R)-2-methylmalate dehydratase small subunit: leuD.
  (2R,3S)-3-Isopropylmalate => 4-Methyl-2-oxopentanoate. (2R,3S)-3-Isopropylmalate + NAD+ <=> 4-Methyl-2-oxopentanoate + CO2 + NADH + H+ (R10052, EC 1.1.1.85). Catalysed by 3-isopropylmalate dehydrogenase: leuB.
  4-Methyl-2-oxopentanoate <=> L-Leucine. L-Leucine + 2-Oxoglutarate <=> 4-Methyl-2-oxopentanoate + L-Glutamate (R01090, EC 2.6.1.42). Catalysed by branched-chain amino acid aminotransferase: HF685_02260, HF685_14530.
  4-Methyl-2-oxopentanoate => 3-Methylbutanoyl-CoA. 4-Methyl-2-oxopentanoate + CoA + NAD+ <=> 3-Methylbutanoyl-CoA + CO2 + NADH + H+ (R01651, EC 1.2.1.25). Catalysed by 2-oxoisovalerate dehydrogenase E1 component subunit alpha: HF685_01005; 2-oxoisovalerate dehydrogenase E1 component subunit beta: HF685_01010; dihydrolipoyl dehydrogenase: lpdA; 2-oxoisovalerate dehydrogenase E2 component (dihydrolipoyl transacylase): HF685_01015.
  2-(2'-Methylthio)ethylmalic acid <=> 3-(2'-Methylthio)ethylmalic acid (R08620, EC 4.2.1.170). Catalysed by 3-isopropylmalate/(R)-2-methylmalate dehydratase large subunit: leuC.
  Links 2-Oxo-5-methylthiopentanoic acid and Homomethionine. 2-Oxo-5-methylthiopentanoic acid + L-Amino acid <=> Homomethionine + 2-Oxo acid (R08622, EC 2.6.1.-). Catalysed by branched-chain amino acid aminotransferase: HF685_02260, HF685_14530.
  2-(3'-Methylthio)propylmalic acid <=> 3-(3'-Methylthio)propylmalic acid (R08624, EC 4.2.1.170). Catalysed by 3-isopropylmalate/(R)-2-methylmalate dehydratase large subunit: leuC.
  Links 2-Oxo-6-methylthiohexanoic acid and Dihomomethionine. 2-Oxo-6-methylthiohexanoic acid + L-Amino acid <=> Dihomomethionine + 2-Oxo acid (R08626, EC 2.6.1.-). Catalysed by branched-chain amino acid aminotransferase: HF685_02260, HF685_14530.
  2-(4'-Methylthio)butylmalic acid <=> 3-(4'-Methylthio)butylmalic acid (R08628, EC 4.2.1.170). Catalysed by 3-isopropylmalate/(R)-2-methylmalate dehydratase large subunit: leuC.
  2-(5'-Methylthio)pentylmalic acid <=> 3-(5'-Methylthio)pentylmalic acid (R08634, EC 4.2.1.170). Catalysed by 3-isopropylmalate/(R)-2-methylmalate dehydratase large subunit: leuC.
  2-(6'-Methylthio)hexylmalic acid <=> 3-(6'-Methylthio)hexylmalic acid (R08641, EC 4.2.1.170). Catalysed by 3-isopropylmalate/(R)-2-methylmalate dehydratase large subunit: leuC.
  2-(7'-Methylthio)heptylmalic acid <=> 3-(7'-Methylthio)heptylmalic acid (R08645, EC 4.2.1.170). Catalysed by 3-isopropylmalate/(R)-2-methylmalate dehydratase large subunit: leuC.

The pathway described above: 2-Oxocarboxylic acid metabolism - Parasphingorhabdus halotolerans
KEGG pathway phao01210
Class: Pathway map

[Modules complete in this genome]
  Valine/isoleucine biosynthesis, pyruvate => valine / 2-oxobutanoate => isoleucine (M00019)
  Ornithine biosynthesis, glutamate => ornithine (M00028)
  Citrate cycle, second carbon oxidation, 2-oxoglutarate => oxaloacetate (M00011)
  Leucine biosynthesis, 2-oxoisovalerate => 2-oxoisocaproate (M00432)
